AGORA2 Staphylococcus aureus subsp aureus N315: Nucleotide salvage pathway
Organism: Staphylococcus aureus subsp aureus N315
4 reactions and 4 genes.

reaction | equation | compartment | EC | gene rule | PMID
ADPT: Adenine Phosphoribosyltransferase | Adenine + 5-Phospho-alpha-D-ribose 1-diphosphate => AMP + Diphosphate | cytosol | 2.4.2.7, 2.4.2.8 | SA_RS08235 | -
GUAPRT: Guanine Phosphoribosyltransferase | Guanine + 5-Phospho-alpha-D-ribose 1-diphosphate => GMP + Diphosphate | cytosol | 2.4.2.22, 2.4.2.7, 2.4.2.8 | SA_RS02695 | -
HXPRT: Hypoxanthine Phosphoribosyltransferase (Hypoxanthine) | Hypoxanthine + 5-Phospho-alpha-D-ribose 1-diphosphate => IMP + Diphosphate | cytosol | 2.4.2.8 | SA_RS02695 | -
UPPRT: uracil phosphoribosyltransferase | 5-Phospho-alpha-D-ribose 1-diphosphate + uracil => Diphosphate + UMP | cytosol | 2.4.2.9 | SA_RS05920 and (SA_RS05920 or SA_RS11010) | -

Genes: SA_RS08235, SA_RS02695, SA_RS05920, SA_RS11010